One subsystem of K. phaffi model iMT1026 Near - zero (bcoltman/Kphaffii_NearZero), a genome-scale metabolic model of Komagataella phaffii GS115: 15 reactions and 16 genes.

1. uroporphyrinogen decarboxylase (uroporphyrinogen I), EC 4.1.1.37
   4 H+ + Uroporphyrinogen I => 4 CO2 + Coproporphyrinogen I  (cytosol)
   Genes: PAS_chr3_0954

2. 5-aminolevulinate synthase, EC 2.3.1.37
   H+ + Succinyl-CoA + Glycine => CO2 + CoA + 5-Aminolevulinate  (mitochondria)
   Genes: PAS_chr2-1_0716

3. porphobilinogen synthase, EC 4.2.1.24
   2 5-Aminolevulinate => 2 H2O + H+ + Porphobilinogen  (cytosol)
   Genes: PAS_chr4_0418

4. hydroxymethylbilane synthase, EC 2.5.1.61
   H2O + 4 Porphobilinogen => 4 Ammonium + Hydroxymethylbilane  (cytosol)
   Genes: PAS_chr1-4_0303

5. uroporphyrinogen-III synthase, EC 4.2.1.75
   Hydroxymethylbilane => H2O + Uroporphyrinogen III  (cytosol)
   Genes: PAS_chr2-1_0533

6. uroporphyrinogen methyltransferase, EC 2.1.1.107
   2 S-Adenosyl-L-methionine + Uroporphyrinogen III => H+ + 2 S-Adenosyl-L-homocysteine + dihydrosirohydrochlorin  (cytosol)
   Genes: PAS_chr1-3_0078

7. sirohydrochlorin dehydrogenase, EC 1.3.1.76
   NAD+ + dihydrosirohydrochlorin => H+ + NADH + sirohydrochlorin  (cytosol)
   Genes: PAS_chr1-4_0222

8. sirohydrochlorin ferrochetalase, EC 4.99.1.4
   Fe2+ + sirohydrochlorin => 2 H+ + Siroheme  (cytosol)
   Genes: PAS_chr1-4_0222

9. uroporphyrinogen decarboxylase (uroporphyrinogen III), EC 4.1.1.37
   4 H+ + Uroporphyrinogen III => 4 CO2 + Coproporphyrinogen III  (cytosol)
   Genes: PAS_chr3_0954

10. coproporphyrinogen oxidase (O2 required), EC 1.3.3.3
   2 H+ + Oxygen + Coproporphyrinogen III => 2 H2O + 2 CO2 + Protoporphyrinogen IX  (cytosol)
   Genes: PAS_chr3_0943

11. protoporphyrinogen oxidase, mitochondrial, EC 1.3.3.4
   3 Oxygen + 2 Protoporphyrinogen IX => 6 H2O + 2 Protoporphyrin  (mitochondria)
   Genes: PAS_chr4_0055

12. Ferrochelatase, mitochondrial, EC 4.99.1.1
   Fe2+ + Protoporphyrin => 2 H+ + Protoheme  (mitochondria)
   Genes: PAS_chr3_0264

13. Heme O synthase, mitochondrial, EC 2.5.1.-
   H2O + Protoheme + Farnesyl diphosphate => Diphosphate + Heme O  (mitochondria)
   Genes: PAS_chr1-3_0194

14. Heme O monooxygenase, mitochondrial
   Oxygen + NADH + Heme O => H2O + H+ + NAD+ + Heme A  (mitochondria)
   Genes: PAS_chr4_0449 or PAS_chr3_0058 or PAS_FragB_0042

15. Cytochrome c apocytochrome-c-lyase, EC 4.4.1.17
   Protoheme => Ferricytochrome c  (mitochondria)
   Genes: PAS_chr2-2_0293 and PAS_chr2-2_0290

Genes: PAS_chr1-3_0194, PAS_chr4_0449, PAS_chr3_0058, PAS_FragB_0042, PAS_chr2-2_0293, PAS_chr2-2_0290, PAS_chr3_0954, PAS_chr2-1_0716, PAS_chr3_0943, PAS_chr3_0264, PAS_chr1-4_0303, PAS_chr4_0418, PAS_chr4_0055, PAS_chr1-4_0222, PAS_chr1-3_0078, PAS_chr2-1_0533

Subsystem: Porphyrin and Chlorophyll Metabolism